AGORA2 Micrococcus luteus SK58: Exchange/demand reaction
Organism: Micrococcus luteus SK58
135 reactions and 99 genes.
Reactions are grouped by the subsystem they have in other AGORA2 strains.

1. Demand for ATP, Cytosolic (DM_atp_c_)
   ATP + Water → ADP + proton + hydrogenphosphate  (cytoplasm)

2. DNA replication (dreplication)
   → DNA replication  (cytoplasm)
   Genes: unknown gene and HMPREF0569_RS06725 and HMPREF0569_RS11325 and HMPREF0569_RS07270 and HMPREF0569_RS06385 and HMPREF0569_RS06705 and HMPREF0569_RS11560 and HMPREF0569_RS01700 and HMPREF0569_RS02485 and unknown gene and (HMPREF0569_RS08405 or HMPREF0569_RS10490) and unknown genes and HMPREF0569_RS06710 and (HMPREF0569_RS05365 or HMPREF0569_RS05110) and unknown genes and HMPREF0569_RS06165 and HMPREF0569_RS11540 and unknown gene and (HMPREF0569_RS06730 or HMPREF0569_RS11600)

3. Protein biosynthesis (pbiosynthesis)
   → Protein biosynthesis  (cytoplasm)
   Genes: HMPREF0569_RS03245 and HMPREF0569_RS09755 and HMPREF0569_RS05720 and HMPREF0569_RS08990 and HMPREF0569_RS06555 and HMPREF0569_RS00660 and HMPREF0569_RS07100 and HMPREF0569_RS09770 and HMPREF0569_RS08245 and HMPREF0569_RS05105 and HMPREF0569_RS00185 and HMPREF0569_RS08210 and HMPREF0569_RS08220 and HMPREF0569_RS06835 and HMPREF0569_RS01670 and HMPREF0569_RS09800 and HMPREF0569_RS09865 and HMPREF0569_RS09760 and HMPREF0569_RS05015 and HMPREF0569_RS10485 and HMPREF0569_RS12040 and HMPREF0569_RS09775 and (HMPREF0569_RS01675 or HMPREF0569_RS11845) and HMPREF0569_RS02745 and HMPREF0569_RS09780 and unknown gene and HMPREF0569_RS00130 and HMPREF0569_RS01370 and HMPREF0569_RS01680 and HMPREF0569_RS11895 and HMPREF0569_RS00135 and HMPREF0569_RS09840 and HMPREF0569_RS10495 and HMPREF0569_RS09790 and HMPREF0569_RS02760 and HMPREF0569_RS09745 and HMPREF0569_RS05580 and unknown gene and HMPREF0569_RS10480 and HMPREF0569_RS08255 and HMPREF0569_RS10310 and HMPREF0569_RS09720 and HMPREF0569_RS09750 and HMPREF0569_RS02505 and unknown gene and HMPREF0569_RS02480 and HMPREF0569_RS00665 and HMPREF0569_RS09785 and HMPREF0569_RS02740 and HMPREF0569_RS09810 and unknown gene and HMPREF0569_RS09725 and unknown gene and HMPREF0569_RS09805 and HMPREF0569_RS02765 and unknown gene and HMPREF0569_RS00495 and HMPREF0569_RS03855 and HMPREF0569_RS09815 and HMPREF0569_RS12660 and HMPREF0569_RS09735 and HMPREF0569_RS00475 and HMPREF0569_RS11865 and HMPREF0569_RS12045 and HMPREF0569_RS09795 and HMPREF0569_RS00180 and HMPREF0569_RS09870 and HMPREF0569_RS09845 and HMPREF0569_RS02735 and HMPREF0569_RS09765 and HMPREF0569_RS06700 and HMPREF0569_RS12035 and HMPREF0569_RS09855 and HMPREF0569_RS09740 and HMPREF0569_RS09730 and HMPREF0569_RS00055 and HMPREF0569_RS01340

4. RNA transcription (rtranscription)
   → RNA transcription  (cytoplasm)
   Genes: HMPREF0569_RS06550 and unknown gene and HMPREF0569_RS02750 and HMPREF0569_RS09850 and HMPREF0569_RS10540 and HMPREF0569_RS11570 and HMPREF0569_RS02755 and unknown gene and HMPREF0569_RS00480 and HMPREF0569_RS06695 and unknown gene and HMPREF0569_RS02960 and HMPREF0569_RS03155

Boundary reactions, cytoplasm, leaves the system: 2-(Hydroxymethyl)phenol; 4-Hydroxy-benzyl alcohol; 5-deoxyribose; 5-Methylthio-D-ribose; Sodium; Biotin; 5-Deoxyadenosine; teichuronic acid (GlcA + GalNac, 45 repeating unit); [ThiS protein].

Boundary reactions, extracellular, both ways: 1,2-Diacyl-sn-glycerol (dioctadecanoyl, n-C18:0); 4-Aminobenzoate; L-cysteate(1-); Acetoacetate; Adenine; 2-Oxoglutarate; L-alanine; L-alanyl-L-aspartate; L-alanyl-L-glutamine; L-alanyl-L-glutamate; L-alanylglycine; L-alanyl-L-histidine; L-alanyl-L-leucine; L-alanyl-L-threonine; D-Arabinose; Biotin; Butyrate; butanesulfonate; calcium(2+); Cadmium; L-cysteinylglycine; Choline; Chloride; Carbon dioxide; Co2+; Cu2+; L-cysteine; Gemcitabine; 2,2-Difluorodeoxyuridine; ethanesulfonate; Fe2+; Fe3+; Formate; D-Fructose; Fumarate; glycolaldehyde; D-glucose; L-glutamate; Glycine; Glycyl-L-asparagine; Glycyl-L-aspartate; glycine betaine; Glycerol; Gly-Cys; Glycyl-L-glutamine; Glycyl-L-glutamate; Glycylleucine; Glycyl-L-methionine; Glycylphenylalanine; Glycylproline; Glycyl-L-tyrosine; Guanine; proton; Water; Hydrogen sulfide; hexanesulfonate; Hg2+; Hypoxanthine; Inosine; Isethionic acid; potassium; L-lactate; L-lysine; L-malate; Maltose; Maltohexaose; maltotriose; D-Mannose; D-Methionine; L-methionine; L-methionyl-L-alanine; L-methionine-R-sulfoxide; L-Methionine Sulfoxide; magnesium; Mn2+; 3-(n-Morpholino)Propanesulfonic Acid; Menaquinone 7; Menaquinone 8; methanesulfonate; Sodium; Nicotinate; Nicotinamide; Ammonium; nickel; O2; octadecanoate (n-C18:0); oxalate(2-); Lead; L-phenylalanine; Protoheme; hydrogenphosphate; (R)-Pantothenate; Propionate; Diphosphate; L-proline; Pyridoxamine; Pyridoxal; Pyridoxine; Pyruvate; Ubiquinone-8; Riboflavin; Salicin; L-serine; Siroheme; sulfate; Spermidine; Succinate; Sucrose; sulfoacetate; Taurine; Thiamin; Thymidine; Trehalose; L-tryptophan; L-tyrosine; uracil; Urea; Zinc.

Boundary reactions, cytoplasm, both ways: Produced biomass; Peptidoglycan polymer (n-1 subunits); Sulfur; Thiocarboxy-[ThiS protein].